A KEGG organism pathway
Organism: Sinorhizobium meliloti BL225C (Prokaryotes > Bacteria > Alphaproteobacteria > Sinorhizobium)
Genes are placed on KEGG's reference pathway by orthology. The organism may not use every step.
Only part of this genome's gene assignments is listed here.

Genes:
* SinmeB_6328: Serine--pyruvate transaminase [K00830; EC 2.6.1.44, 2.6.1.45, 2.6.1.51]
* SinmeB_0119: Long-chain-fatty-acid--CoA ligase [K01897; EC 6.2.1.3]
* SinmeB_4870: Long-chain-fatty-acid--CoA ligase [K01897; EC 6.2.1.3]
* SinmeB_3332: NAD(+) diphosphatase [K03426; EC 3.6.1.22]
* SinmeB_0378: Catalase [K03781; EC 1.11.1.6]

This pathway is Peroxisome - Sinorhizobium meliloti BL225C.
KEGG pathway smq04146
Class: Cellular Processes > Transport and catabolism

Peroxisomes are essential organelles that play a key role in redox signalling and lipid homeostasis. They contribute to many crucial metabolic processes such as fatty acid oxidation, biosynthesis of ether lipids and free radical detoxification. The biogenesis of peroxisomes starts with the early peroxins PEX3, PEX16 and PEX19 and proceeds via several steps. The import of membrane proteins into peroxisomes needs PEX19 for recognition, targeting and insertion via docking at PEX3. Matrix proteins in the cytosol are recognized by peroxisomal targeting signals (PTS) and transported to the docking complex at the peroxisomal membrane. Peroxisomes' deficiencies lead to severe and often fatal inherited peroxisomal disorders (PD). PDs are usually classified in two groups. The first group is disorders of peroxisome biogenesis which include Zellweger syndrome, and the second group is single peroxisomal enzyme deficiencies.
